dTDP-D-desosamine biosynthesis in an organism or community that the file does not name
Subsystem of B_producta (DriesClose/Validation-PaRMMoSaHN), a genome-scale metabolic model of an organism or community that the file does not name. It holds 5 reactions and 4 genes.

- Glucose-1-phosphate + TTP ⇌ PPi + dTDPglucose in the cytosol. dTTP:alpha-D-glucose-1-phosphate thymidylyltransferase (EC 2.7.7.24), encoded by OCPOBL_05420.
- dTDPglucose → H2O + dTDP-4-oxo-6-deoxy-D-glucose in the cytosol. dTDPglucose 4,6-hydro-lyase (EC 4.2.1.46), encoded by OCPOBL_05405.
- H+ + 2-Oxoglutarate + CoA + dTDP-4-acetamido-4,6-dideoxy-D-glucose ⇌ L-Glutamate + Acetyl-CoA + dTDP-4-oxo-6-deoxy-D-glucose in the cytosol. dTDP-4-acetamido-4,6-dideoxy-D-glucose:2-oxoglutarate aminotransferase (EC 2.6.1.33), encoded by OCPOBL_00940.
- 2-Oxoglutarate + dTDP-4-amino-4,6-dideoxy-D-glucose ⇌ L-Glutamate + dTDP-4-oxo-6-deoxy-D-glucose in the cytosol. dTDP-4-amino-4,6-dideoxy-D-glucose:2-oxoglutarate aminotransferase (EC 2.6.1.33), encoded by OCPOBL_00940.
- 2-Oxoglutarate + dTDP-4-amino-4,6-dideoxy-D-galactose ⇌ L-Glutamate + dTDP-4-oxo-6-deoxy-D-glucose in the cytosol. dTDP-4-amino-4,6-dideoxy-D-galactose:2-oxoglutarate aminotransferase (EC 2.6.1.59), encoded by OCPOBL_00940 or OCPOBL_01780.